OptFlux repository model iIT341: Chorismate Metabolism
Organism: Helicobacter pylori 26695
1 reaction and 2 genes.

- chorismate + Ammonium -> Anthranilate + H+ + H2O + Pyruvate in the cytosol. anthranilate synthase 2 (EC 4.1.3.27), encoded by (HP1282) and (HP1281).

Genes: HP1282, HP1281